1403336.3 (emmamglass/PATHGENN): Sphingolipid metabolism
Organism: Porphyromonas gingivalis AJW4
3 reactions and 5 genes.
The model file names no subsystems; reactions are grouped by the subsystem or pathway that their identifiers have in BiGG, VMH, KEGG or MetaCyc, so a group may be only a fragment of its pathway.
The model names genes by KEGG entries, such as pgn:PGN_2032. These are probably homologs, not this organism's own genes.

1. Digalactosylceramide galactohydrolase, EC 3.2.1.22
   Digalactosylceramide + H2O <-> beta D-Galactose + Cerebroside  (cytosol)
   Genes: pgn:PGN_2032

2. Acylneuraminyl hydrolase, EC 3.2.1.18
   5-acetamido-3,5-dideoxy-D-glycero-beta-D-galacto-non-2-ulopyranosonate + Cerebroside <-> GM4 + H2O  (cytosol)
   Genes: pgi:PG_0352

3. R06099, EC 3.2.1.23
   LacCer + H2O <-> Glucocerebroside + alpha-D-Galactose  (cytosol)
   Genes: alus:STSP2_02529 or pgn:PGN_0701 or pgn:PGN_1045

Genes: pgn:PGN_2032, pgi:PG_0352, alus:STSP2_02529, pgn:PGN_0701, pgn:PGN_1045